Path2Models BMID000000142782: Reactions with no subsystem (part 1 of 3)
Organism: Chlamydia trachomatis L2b/Canada2
364 reactions and 152 genes.

1. 3-methyl-2-oxobutanoate:[dihydrolipoyllysine-residue (2-methylpropanoyl)transferase] lipoyllysine 2-oxidoreductase (decarboxylating, acceptor-2-methylpropanoylating), EC 1.2.4.4
   H(+) + 3-methyl-2-oxobutanoate + Enzyme N6-(lipoyl)lysine ⇌ CO(2) + [Dihydrolipoyllysine-residue (2-methylpropanoyl)transferase] S-(2-methylpropanoyl)dihydrolipoyllysine  (intracellular)
   Genes: L2BCAN2_00352

2. (S)-3-Methyl-2-oxopentanoate:[dihydrolipoyllysine-residue (2-methylpropanoyl)transferase] lipoyllysine 2-oxidoreductase (decarboxylating, acceptor-2-methylpropanoylating), EC 1.2.4.4
   H(+) + (S)-3-methyl-2-oxovalerate + Enzyme N6-(lipoyl)lysine ⇌ CO(2) + [Dihydrolipoyllysine-residue (2-methylpropanoyl)transferase] S-(2-methylbutanoyl)dihydrolipoyllysine  (intracellular)
   Genes: L2BCAN2_00352

3. 4-methyl-2-oxopentanoate:[dihydrolipoyllysine-residue (2-methylpropanoyl)transferase] lipoyllysine 2-oxidoreductase (decarboxylating, acceptor-2-methylpropanoylating), EC 1.2.4.4
   H(+) + 4-methyl-2-oxopentanoate + Enzyme N6-(lipoyl)lysine ⇌ CO(2) + [Dihydrolipoyllysine-residue (2-methylpropanoyl)transferase] S-(3-methylbutanoyl)dihydrolipoyllysine  (intracellular)
   Genes: L2BCAN2_00352

4. pyruvate:NAD+ 2-oxidoreductase (CoA-acetylating), EC 1.2.1.-, 1.2.1.51, 1.2.4.1, 1.8.1.4, 2.3.1.12
   CoA + pyruvate + NAD(+) ⇌ NADH(2-) + CO(2) + acetyl-CoA(4-)  (intracellular)
   Genes: L2BCAN2_00251 or L2BCAN2_00252 or L2BCAN2_00253 or L2BCAN2_00585 or MetaCyc_GJU4_259_MONOMER or MetaCyc_GJU4_260_MONOMER or MetaCyc_GJU4_261_MONOMER

5. Acetyl-CoA:carbon-dioxide ligase (ADP-forming), EC 6.4.1.2
   acetyl-CoA(4-) + Carboxybiotin-carboxyl-carrier protein ⇌ malonyl-CoA(5-) + Holo-[carboxylase]  (intracellular)
   Genes: L2BCAN2_00125 or L2BCAN2_00126 or L2BCAN2_00271 or L2BCAN2_00299

6. biotin-carboxyl-carrier-protein:carbon-dioxide ligase (ADP-forming), EC 6.3.4.14
   ATP + bicarbonate + Holo-[carboxylase] ⇌ Carboxybiotin-carboxyl-carrier protein + ADP + phosphate  (intracellular)
   Genes: L2BCAN2_00126 or L2BCAN2_00125 or L2BCAN2_00271 or L2BCAN2_00299

7. MNXR61852_i, EC 6.4.1.2
   H(+) + ADP + phosphate + malonyl-CoA ⇌ acetyl-CoA(4-) + ATP + bicarbonate  (intracellular)
   Genes: MetaCyc_GJU4_127_MONOMER or MetaCyc_GJU4_279_MONOMER or MetaCyc_GJU4_307_MONOMER

8. MNXR6776_i, EC 4.1.1.31
   oxaloacetate + phosphate ⇌ bicarbonate + phosphoenolpyruvate  (intracellular)

9. MNXR20175_i, EC 6.3.4.14
   H(+) + a carboxylated-biotinylated [BCCP dimer] + ADP + phosphate ⇌ ATP + bicarbonate + a biotinylated [BCCP dimer]  (intracellular)
   Genes: MetaCyc_GJU4_128_MONOMER

10. MNXR22800_i
   2 a biotinylated [BCCP monomer] ⇌ a biotinylated [BCCP dimer]  (intracellular)

11. MNXR63875_i, EC 6.4.1.2
   a biotinylated [BCCP dimer] + malonyl-CoA ⇌ a carboxylated-biotinylated [BCCP dimer] + acetyl-CoA(4-)  (intracellular)
   Genes: MetaCyc_GJU4_279_MONOMER or MetaCyc_GJU4_307_MONOMER

12. MNXR61943_i, EC 2.3.1.85
   H(+) + acetyl-CoA(4-) + NADPH + malonyl-CoA ⇌ CoA + CO(2) + oleate + NADP(+)  (intracellular)
   Genes: MetaCyc_GJU4_863_MONOMER

13. 2-Oxoglutarate dehydrogenase complex, EC 1.2.1.52, 1.2.4.2, 1.8.1.4, 2.3.1.61
   CoA + 2-oxoglutarate + NAD(+) ⇌ NADH(2-) + CO(2) + succinyl-CoA(5-)  (intracellular)
   Genes: L2BCAN2_00056 or L2BCAN2_00057 or L2BCAN2_00415 or L2BCAN2_00585

14. 2-oxoglutarate:[dihydrolipoyllysine-residue succinyltransferase]-lipoyllysine 2-oxidoreductase (decarboxylating, acceptor-succinylating), EC 1.2.4.2
   2 H(+) + 2-oxoglutarate + Enzyme N6-(lipoyl)lysine ⇌ CO(2) + [Dihydrolipoyllysine-residue succinyltransferase] S-succinyldihydrolipoyllysine  (intracellular)
   Genes: L2BCAN2_00056 or L2BCAN2_00057 or L2BCAN2_00415 or L2BCAN2_00585

15. MNXR63219_i
   H(+) + a 2(R)-hydroperoxy fatty acid ⇌ CO(2) + H2O + fatty aldehyde  (intracellular)

16. pyruvate carboxy-lyase (acetaldehyde-forming), EC 4.1.1.1, 4.1.1.7, 4.1.1.72, 4.1.1.74, 4.1.1.82
   H(+) + pyruvate ⇌ CO(2) + acetaldehyde  (intracellular)
   Genes: MetaCyc_GJU4_89_MONOMER

17. MNXR63891_i, EC 4.1.2.5
   2-amino-3-hydroxybutanoic acid ⇌ glycine + acetaldehyde  (intracellular)
   Genes: MetaCyc_GJU4_458_MONOMER

18. MNXR22261_i, EC 1.4.3.19
   H(+) + 2-iminoacetate + hydrogen peroxide ⇌ glycine + dioxygen  (intracellular)

19. MNXR20389_i, EC 1.4.4.2
   glycine + a [glycine-cleavage complex H protein] N6-lipoyl-L-lysine ⇌ a [glycine-cleavage complex H protein] N6-aminomethyldihydrolipoyl-L-lysine + CO(2)  (intracellular)

20. MNXR20390_i, EC 2.1.2.10
   a [glycine-cleavage complex H protein] N6-aminomethyldihydrolipoyl-L-lysine + (6S)-5,6,7,8-tetrahydrofolate ⇌ a [glycine-cleavage complex H protein] N6-dihydrolipoyl-L-lysine + NH4(+) + (6R)-5,10-methylenetetrahydrofolate  (intracellular)

21. MNXR23378_i, EC 1.8.1.4
   H(+) + NADH(2-) + a [glycine-cleavage complex H protein] N6-lipoyl-L-lysine ⇌ a [glycine-cleavage complex H protein] N6-dihydrolipoyl-L-lysine + NAD(+)  (intracellular)
   Genes: MetaCyc_GJU4_588_MONOMER

22. MNXR22552_i, EC 1.1.1.-
   NADH(2-) + CO(2) + D-ribulose 5-phosphate(2-) ⇌ 6-phosphonatooxy-D-gluconate + NAD(+)  (intracellular)

23. MNXR61625_i
   CoA + 2-oxoglutarate + NAD(+) ⇌ NADH(2-) + CO(2) + succinyl-CoA  (intracellular)
   Genes: MetaCyc_GJU4_57_MONOMER

24. MNXR64187_i, EC 6.2.1.5
   ADP + phosphate + succinyl-CoA ⇌ CoA + succinate(2-) + ATP  (intracellular)
   Genes: MetaCyc_GJU4_874_MONOMER or MetaCyc_GJU4_875_MONOMER

25. succinate:acceptor oxidoreductase, EC 1.3.99.1
   AH2 + fumarate(2-) ⇌ succinate(2-) + an oxidized electron acceptor  (intracellular)
   Genes: L2BCAN2_00619 or L2BCAN2_00620 or L2BCAN2_00621

26. MNXR57578_i, EC 4.1.99.19
   2 H(+) + 2-iminoacetate + 5'-deoxyadenosine + L-methionine zwitterion + 4-methylphenol + an oxidized electron acceptor ⇌ S-adenosyl-L-methionine + AH2 + L-tyrosine zwitterion  (intracellular)

27. MNXR62055_i, EC 1.14.-.-
   H2O + 3-demethylubiquinol-8 + an oxidized electron acceptor ⇌ 5-methoxy-2-methyl-3-octaprenylhydroquinone + AH2 + dioxygen  (intracellular)

28. MNXR36762_i, EC 2.1.1.201
   H(+) + 5-methoxy-2-methyl-3-octaprenylhydroquinone + S-adenosyl-L-homocysteine ⇌ S-adenosyl-L-methionine + 6-methoxy-2-octaprenylhydroquinone  (intracellular)
   Genes: MetaCyc_GJU4_454_MONOMER

29. MNXR36761_i, EC 1.14.13.-
   H2O + NADP(+) + 6-methoxy-2-octaprenylhydroquinone ⇌ H(+) + 2-methoxy-6-(all-trans-octaprenyl)phenol + dioxygen + NADPH  (intracellular)

30. MNXR22215_i
   2 Fe(2+) + 2 dioxygen ⇌ 2 Fe(3+) + 2 superoxide  (intracellular)

31. MNXR62621_i
   H(+) + Fe(2+) + hydrogen peroxide ⇌ Fe(3+) + H2O + hydroxyl  (intracellular)

32. MNXR62372_i
   H(+) + 8-oxo-dGTP ⇌ dGTP(3-) + hydroxyl  (intracellular)

33. MNXR62371_i
   H(+) + 8-oxo-GTP ⇌ GTP + hydroxyl  (intracellular)

34. MNXR24366_i
   H2O + dGTP(3-) + an oxidized flavodoxin ⇌ a reduced flavodoxin + GTP  (intracellular)

35. RXN-13837
   7-oxoheptanoyl-[acyl-carrier-protein]: + an oxidized flavodoxin + H2O ⇌ a pimelyl-[acp] + a reduced flavodoxin + H(+)  (intracellular)

36. MNXR37414_i, EC 2.3.1.47
   H(+) + a pimelyl-[acp] + L-alanine zwitterion ⇌ 8-amino-7-oxononanoic acid zwitterion + CO(2) + holo-[acyl-carrier protein]  (intracellular)
   Genes: MetaCyc_GJU4_826_MONOMER

37. MNXR38093_i, EC 2.3.1.191
   H(+) + UDP-2,3-bis(3-hydroxytetradecanoyl)-D-glucosamine(2-) + holo-[acyl-carrier protein] ⇌ UDP-3-O-[(3R)-3-hydroxytetradecanoyl]-D-glucosamine(1-) + an (3R)-3-hydroxymyristoyl-[acp]  (intracellular)
   Genes: MetaCyc_GJU4_257_MONOMER

38. MNXR23879_i, EC 4.2.1.59
   H2O + a trans tetradec-2-enoyl-[acp] ⇌ an (3R)-3-hydroxymyristoyl-[acp]  (intracellular)
   Genes: MetaCyc_GJU4_563_MONOMER or MetaCyc_GJU4_863_MONOMER

39. MNXR23878_i, EC 1.1.1.100
   H(+) + NADPH + a 3-oxo-myristoyl-[acp] ⇌ NADP(+) + an (3R)-3-hydroxymyristoyl-[acp]  (intracellular)
   Genes: MetaCyc_GJU4_251_MONOMER or MetaCyc_GJU4_863_MONOMER

40. MNXR38095_i, EC 2.3.1.129
   UDP-N-acetyl-alpha-D-glucosamine(2-) + an (3R)-3-hydroxymyristoyl-[acp] ⇌ UDP-3-O-[(3R)-3-hydroxytetradecanoyl]-N-acetyl-alpha-D-glucosamine + holo-[acyl-carrier protein]  (intracellular)
   Genes: MetaCyc_GJU4_562_MONOMER

41. MNXR37413_i, EC 2.3.1.41
   a 3-oxo-pimelyl-[acp] methyl ester + CO(2) + holo-[acyl-carrier protein] ⇌ a glutaryl-[acp] methyl ester + a malonyl-[acp]  (intracellular)

42. MNXR21508_i, EC 1.3.1.10
   H(+) + an enoylglutaryl-[acp] methyl ester + NADPH ⇌ a glutaryl-[acp] methyl ester + NADP(+)  (intracellular)

43. RXN-14014
   (4S)-4-hydroxy-2,3,4,5-tetrahydro-(2S)-dipicolinate + NADPH + H(+) ⇌ (S)-2,3,4,5-tetrahydrodipicolinate(2-) + NADP(+) + H2O  (intracellular)
   Genes: MetaCyc_GJU4_385_MONOMER

44. MNXR62989_i, EC 1.1.1.100
   H(+) + NADPH + 3-oxo-docosapentaenoyl-CoA ⇌ NADP(+) + 3-hydroxy-docosapentaenoyl-CoA  (intracellular)
   Genes: MetaCyc_GJU4_251_MONOMER

45. MNXR61944_i, EC 2.3.1.86
   H(+) + NADH(2-) + acetyl-CoA(4-) + NADPH + malonyl-CoA ⇌ CoA + CO(2) + acyl-CoA + NADP(+) + NAD(+)  (intracellular)
   Genes: MetaCyc_GJU4_863_MONOMER

46. Acyl-CoA hydrolase, EC 3.1.2.18, 3.1.2.19, 3.1.2.20
   H2O + acyl-CoA ⇌ H(+) + CoA + fatty acid anion  (intracellular)
   Genes: MetaCyc_GJU4_566_MONOMER

47. 2-oxo-acid carboxy-lyase (aldehyde-forming), EC 4.1.1.1
   H(+) + a 2-oxocarboxylate ⇌ CO(2) + aldehyde  (intracellular)
   Genes: MetaCyc_GJU4_89_MONOMER

48. MNXR62608_i, EC 4.1.1.32
   CO(2) + phosphoenolpyruvate + IDP ⇌ ITP(3-) + oxaloacetate  (intracellular)
   Genes: MetaCyc_GJU4_751_MONOMER

49. MNXR37177_i, EC 1.1.5.4
   a quinone + (S)-malate ⇌ a quinol + oxaloacetate  (intracellular)
   Genes: MetaCyc_GJU4_397_MONOMER

50. R09094
   H(+) + formate ⇌ CO(2) + H2  (intracellular)

51. MNXR61463_i, EC 1.2.4.4
   H(+) + 3-methyl-2-oxobutanoate + an [apo BCAA dehydrogenase E2 protein] N6-lipoyl-L-lysine ⇌ an [apo BCAA dehydrogenase E2 protein] N6-S-[2-methylpropanoyl]dihydrolipoyl-L-lysine + CO(2)  (intracellular)
   Genes: MetaCyc_GJU4_360_MONOMER

52. MNXR19382_i, EC 2.3.1.168
   isobutyryl-CoA + an [apo BCAA dehydrogenase E2 protein] N6-dihydrolipoyl-L-lysine ⇌ an [apo BCAA dehydrogenase E2 protein] N6-S-[2-methylpropanoyl]dihydrolipoyl-L-lysine + CoA  (intracellular)
   Genes: MetaCyc_GJU4_360_MONOMER

53. MNXR24112_i, EC 1.2.4.1
   H(+) + pyruvate + a [pyruvate dehydrogenase E2 protein] N6-lipoyl-L-lysine ⇌ CO(2) + a [pyruvate dehydrogenase E2 protein] N6-S-acetyldihydrolipoyl-L-lysine  (intracellular)
   Genes: MetaCyc_GJU4_259_MONOMER or MetaCyc_GJU4_260_MONOMER or MetaCyc_GJU4_261_MONOMER

54. MNXR62612_i
   Thiamine diphosphate + a [pyruvate dehydrogenase E2 protein] N6-S-acetyldihydrolipoyl-L-lysine ⇌ a [pyruvate dehydrogenase E2 protein] N6-lipoyl-L-lysine + 2-Hydroxyethyl-ThPP  (intracellular)
   Genes: MetaCyc_GJU4_259_MONOMER or MetaCyc_GJU4_260_MONOMER or MetaCyc_GJU4_261_MONOMER

55. MNXR24110_i, EC 1.8.1.4
   H(+) + NADH(2-) + a [pyruvate dehydrogenase E2 protein] N6-lipoyl-L-lysine ⇌ a [pyruvate dehydrogenase E2 protein] N6-dihydrolipoyl-L-lysine + NAD(+)  (intracellular)
   Genes: MetaCyc_GJU4_259_MONOMER or MetaCyc_GJU4_260_MONOMER or MetaCyc_GJU4_261_MONOMER or MetaCyc_GJU4_588_MONOMER

56. MNXR24111_i, EC 2.3.1.12
   CoA + a [pyruvate dehydrogenase E2 protein] N6-S-acetyldihydrolipoyl-L-lysine ⇌ a [pyruvate dehydrogenase E2 protein] N6-dihydrolipoyl-L-lysine + acetyl-CoA(4-)  (intracellular)
   Genes: MetaCyc_GJU4_259_MONOMER or MetaCyc_GJU4_260_MONOMER or MetaCyc_GJU4_261_MONOMER

57. MNXR61851_i, EC 2.3.1.9
   CoA + acetoacetyl-CoA ⇌ 2 acetyl-CoA(4-)  (intracellular)

58. MNXR19386_i, EC 2.3.1.180
   CoA + CO(2) + an acetoacetyl-[acp] ⇌ acetyl-CoA(4-) + a malonyl-[acp]  (intracellular)
   Genes: MetaCyc_GJU4_253_MONOMER or MetaCyc_GJU4_819_MONOMER

59. MNXR62388_i, EC 2.3.1.180
   a 3-oxo-glutaryl-[acp] methyl ester + CoA + CO(2) ⇌ a malonyl-[acp] + malonyl-CoA methyl ester  (intracellular)

60. MNXR62017_i, EC 2.3.1.39
   H(+) + holo-[acyl-carrier protein] + malonyl-CoA ⇌ CoA + a malonyl-[acp]  (intracellular)
   Genes: MetaCyc_GJU4_252_MONOMER or MetaCyc_GJU4_863_MONOMER

61. MNXR47463_i, EC 2.3.1.41
   CO(2) + an acetoacetyl-[acp] + holo-[acyl-carrier protein] ⇌ acetyl-[acyl-carrier protein] + a malonyl-[acp]  (intracellular)
   Genes: MetaCyc_GJU4_253_MONOMER or MetaCyc_GJU4_819_MONOMER or MetaCyc_GJU4_863_MONOMER

62. MNXR37884_i, EC 2.3.1.41
   CO(2) + a 3-oxo-myristoyl-[acp] + holo-[acyl-carrier protein] ⇌ a dodecanoyl-[acp] + a malonyl-[acp]  (intracellular)
   Genes: MetaCyc_GJU4_863_MONOMER

63. MNXR36837_i, EC 2.3.1.41
   CO(2) + a 3-oxoacyl-[acp] + holo-[acyl-carrier protein] ⇌ a 2,3,4-saturated fatty acyl-[acp] + a malonyl-[acp]  (intracellular)
   Genes: MetaCyc_GJU4_253_MONOMER or MetaCyc_GJU4_819_MONOMER or MetaCyc_GJU4_863_MONOMER

64. MNXR20331_i, EC 1.3.1.10
   H(+) + a trans-2-enoyl-[acyl-carrier protein] + NADPH ⇌ NADP(+) + a 2,3,4-saturated fatty acyl-[acp]  (intracellular)
   Genes: MetaCyc_GJU4_863_MONOMER

65. MNXR63931_i, EC 2.3.1.51
   a 1,2-diacylglycerol-3-phosphate + holo-[acyl-carrier protein] ⇌ 1-acyl-sn-glycerol 3-phosphate + a 2,3,4-saturated fatty acyl-[acp]  (intracellular)

66. acyl-ACP:sn-glycerol-3-phosphate 1-O-acyltransferase, EC 2.3.1.15
   sn-glycerol 3-phosphate(2-) + acyl-[acyl-carrier protein] ⇌ 1-acyl-sn-glycerol 3-phosphate + holo-[acyl-carrier protein]  (intracellular)
   Genes: MetaCyc_GJU4_858_MONOMER

67. acyl-ACP:1-acyl-sn-glycerol-3-phosphate 2-O-acyltransferase, EC 2.3.1.51
   a 1,2-diacylglycerol-3-phosphate + holo-[acyl-carrier protein] ⇌ 1-acyl-sn-glycerol 3-phosphate + acyl-[acyl-carrier protein]  (intracellular)
   Genes: MetaCyc_GJU4_480_MONOMER or MetaCyc_GJU4_824_MONOMER

68. RXN-13835
   acyl-[acyl-carrier protein] + a reduced flavodoxin + dioxygen ⇌ a 7-hydroxy-long-chain acyl-[acp]: + an oxidized flavodoxin + H2O  (intracellular)

69. RXN-13991
   a 7,8-dihydroxy-long-chain acyl-[acp]: + dioxygen + a reduced flavodoxin ⇌ 7-oxoheptanoyl-[acyl-carrier-protein]: + an n-alkanal + 2 H2O + an oxidized flavodoxin  (intracellular)

70. RXN-13834
   acyl-[acyl-carrier protein] + 2 a reduced flavodoxin + 3 dioxygen ⇌ a pimelyl-[acp] + an n-alkanal + 2 an oxidized flavodoxin + 3 H2O + H(+)  (intracellular)

71. MNXR21513_i, EC 3.1.1.85
   H(+) + a pimelyl-[acp] + methanol ⇌ a pimelyl-[acp] methyl ester + H2O  (intracellular)

72. MNXR21512_i, EC 1.3.1.10
   H(+) + an enoylpimelyl-[acp] methyl ester + NADPH ⇌ a pimelyl-[acp] methyl ester + NADP(+)  (intracellular)

73. MNXR5632_i, EC 1.1.1.-, 1.1.1.42
   H(+) + oxalatosuccinate(3-) + NADPH ⇌ D-threo-isocitrate(3-) + NADP(+)  (intracellular)

74. MNXR444_i, EC 4.2.1.3
   H2O + cis-aconitate(3-) ⇌ D-threo-isocitrate(3-)  (intracellular)

75. MNXR3069_i, EC 1.1.1.42
   D-threo-isocitrate(3-) + NADP(+) ⇌ CO(2) + 2-oxoglutarate + NADPH  (intracellular)

76. MNXR19607_i, EC 1.2.4.2
   2 H(+) + a [2-oxoglutarate dehydrogenase E2 protein] N6-lipoyl-L-lysine + 2-oxoglutarate ⇌ a [2-oxoglutarate dehydrogenase E2 protein] N6-S-succinyldihydrolipoyl-L-lysine + CO(2)  (intracellular)
   Genes: MetaCyc_GJU4_57_MONOMER or MetaCyc_GJU4_89_MONOMER

77. MNXR63852_i, EC 2.3.1.61
   H(+) + a [2-oxoglutarate dehydrogenase E2 protein] N6-dihydrolipoyl-L-lysine + succinyl-CoA ⇌ CoA + a [2-oxoglutarate dehydrogenase E2 protein] N6-S-succinyldihydrolipoyl-L-lysine  (intracellular)
   Genes: MetaCyc_GJU4_57_MONOMER

78. MNXR63795_i, EC 2.3.1.41
   H(+) + a decanoyl-[acp] + malonyl-CoA ⇌ CoA + CO(2) + a 3-oxo-dodecanoyl-[acp]  (intracellular)
   Genes: MetaCyc_GJU4_863_MONOMER

79. MNXR23874_i, EC 1.1.1.100
   H(+) + NADPH + a 3-oxo-dodecanoyl-[acp] ⇌ a (R)-3-hydroxydodecanoyl-[acp] + NADP(+)  (intracellular)
   Genes: MetaCyc_GJU4_251_MONOMER or MetaCyc_GJU4_863_MONOMER

80. MNXR23875_i, EC 4.2.1.59
   H2O + a trans dodec-2-enoyl-[acp] ⇌ a (R)-3-hydroxydodecanoyl-[acp]  (intracellular)

81. MNXR64079_i, EC 1.1.1.100
   H(+) + a cis,cis-delta17,29-3-oxo-C48:2-[acp] + NADPH ⇌ a cis,cis-delta17,29-3-hydroxyC48:2-[acp] + NADP(+)  (intracellular)
   Genes: MetaCyc_GJU4_251_MONOMER

82. MNXR64035_i, EC 1.1.1.100
   H(+) + a cis-delta9-3-oxo-C28:1-[acp] + NADPH ⇌ a cis-delta9-3-hydroxyC28:1-[acp] + NADP(+)  (intracellular)
   Genes: MetaCyc_GJU4_251_MONOMER

83. MNXR64021_i, EC 1.1.1.100
   H(+) + a cis-delta11-3-oxo-C30:1-[acp] + NADPH ⇌ a cis-delta11-3-hydroxyC30:1-[acp] + NADP(+)  (intracellular)
   Genes: MetaCyc_GJU4_251_MONOMER

84. MNXR64043_i, EC 1.1.1.100
   H(+) + a cis-delta21-3-oxo-C40:1-[acp] + NADPH ⇌ a cis-delta21-3-hydroxyC40:1-[acp] + NADP(+)  (intracellular)
   Genes: MetaCyc_GJU4_251_MONOMER

85. MNXR64012_i, EC 1.1.1.100
   H(+) + a cis-delta19-3-oxo-C38:1-[acp] + NADPH ⇌ a cis-delta19-3-hydroxyC38:1-[acp] + NADP(+)  (intracellular)
   Genes: MetaCyc_GJU4_251_MONOMER

86. MNXR64031_i, EC 1.1.1.100
   H(+) + a cis,cis-delta13,25-3-oxo-C44:2-[acp] + NADPH ⇌ a cis,cis-delta13,25-3-hydroxyC44:2-[acp] + NADP(+)  (intracellular)
   Genes: MetaCyc_GJU4_251_MONOMER

87. MNXR23892_i, EC 1.1.1.100
   H(+) + a 3-oxo-cis-vaccenoyl-[acp] + NADPH ⇌ a (R)-3-hydroxy-cis-vaccenoyl-[acp] + NADP(+)  (intracellular)
   Genes: MetaCyc_GJU4_251_MONOMER

88. MNXR23893_i, EC 4.2.1.59
   a (R)-3-hydroxy-cis-vaccenoyl-[acp] ⇌ a cis-vaccen-2-enoyl-[acp] + H2O  (intracellular)

89. MNXR23894_i
   H(+) + a cis-vaccen-2-enoyl-[acp] + NADPH ⇌ a cis-vaccenoyl-[acp] + NADP(+)  (intracellular)

90. MNXR37890_i, EC 3.1.2.14
   H(+) + cis-vaccenate + holo-[acyl-carrier protein] ⇌ a cis-vaccenoyl-[acp] + H2O  (intracellular)

91. MNXR20965_i, EC 1.1.1.100
   H(+) + a 3-oxo-cis-Δ7-tetradecenoyl-[acp] + NADPH ⇌ a 3R-hydroxy cis Δ7-tetradecenoyl-[acp] + NADP(+)  (intracellular)
   Genes: MetaCyc_GJU4_251_MONOMER

92. MNXR20966_i, EC 4.2.1.59
   a 3R-hydroxy cis Δ7-tetradecenoyl-[acp] ⇌ a trans-Δ3-cis-Δ7-tetradecenoyl-[acp] + H2O  (intracellular)

93. MNXR20967_i, EC 1.3.1.10
   H(+) + a trans-Δ3-cis-Δ7-tetradecenoyl-[acp] + NADPH ⇌ a cis-Δ7-tetradecenoyl-[acp] + NADP(+)  (intracellular)

94. MNXR37316_i, EC 2.3.1.41
   a 3-oxo-cis-Δ9-hexadecenoyl-[acp] + CO(2) + holo-[acyl-carrier protein] ⇌ a cis-Δ7-tetradecenoyl-[acp] + a malonyl-[acp]  (intracellular)

95. MNXR37831_i
   3 H2O + isobutyryl-CoA + 2 a malonyl-[acp] ⇌ CoA + 4 dioxygen + 8-methylnonenoate + 2 holo-[acyl-carrier protein]  (intracellular)
   Genes: MetaCyc_GJU4_863_MONOMER

96. MNXR38007_i, EC 2.3.1.51
   1-palmitoyl-sn-glycerol 3-phosphate + a palmitoyl-[acp] ⇌ dipalmitoyl phosphatidate + holo-[acyl-carrier protein]  (intracellular)

97. MNXR37931_i
   a cis-Δ3-decenoyl-[acp] + a malonyl-[acp] ⇌ a 3-oxo-cis-Δ5-dodecenoyl-[acp] + CO(2) + holo-[acyl-carrier protein]  (intracellular)
   Genes: MetaCyc_GJU4_253_MONOMER or MetaCyc_GJU4_819_MONOMER

98. MNXR24130_i, EC 1.1.1.100
   H(+) + a 3-oxo-cis-Δ5-dodecenoyl-[acp] + NADPH ⇌ a 3R-hydroxy cis Δ5-dodecenoyl-[acp] + NADP(+)  (intracellular)
   Genes: MetaCyc_GJU4_251_MONOMER

99. MNXR24131_i, EC 4.2.1.59
   a trans-Δ3-cis-Δ5-dodecenoyl-[acp] + H2O ⇌ a 3R-hydroxy cis Δ5-dodecenoyl-[acp]  (intracellular)

100. MNXR64085_i, EC 1.1.1.100
   H(+) + a cis,cis-delta11,29-3-oxo-C48:2-[acp] + NADPH ⇌ a cis,cis-delta11,29-3-hydroxy C48:2-[acp] + NADP(+)  (intracellular)
   Genes: MetaCyc_GJU4_251_MONOMER

101. MNXR64074_i, EC 1.1.1.100
   H(+) + a cis,cis-delta21,39-3-oxo-C58:2-[acp] + NADPH ⇌ a cis,cis-delta21,39-3-hydroxyC58:2-[acp] + NADP(+)  (intracellular)
   Genes: MetaCyc_GJU4_251_MONOMER

102. MNXR64040_i, EC 1.1.1.100
   H(+) + a cis,cis-delta7,19-3-oxo-C38:2-[acp] + NADPH ⇌ a cis,cis-delta7,19-3-hydroxyC38:2-[acp] + NADP(+)  (intracellular)
   Genes: MetaCyc_GJU4_251_MONOMER

103. MNXR21510_i, EC 1.1.1.100
   H(+) + a 3-oxo-pimelyl-[acp] methyl ester + NADPH ⇌ a 3R-hydroxypimelyl-[acp] methyl ester + NADP(+)  (intracellular)
   Genes: MetaCyc_GJU4_251_MONOMER

104. MNXR21511_i, EC 4.2.1.59
   a 3R-hydroxypimelyl-[acp] methyl ester ⇌ an enoylpimelyl-[acp] methyl ester + H2O  (intracellular)

105. MNXR64091_i, EC 1.1.1.100
   H(+) + a cis,cis-delta19,31-3-oxo-C50:2-[acp] + NADPH ⇌ a cis,cis-delta19,31-3-hydroxyC50:2-[acp] + NADP(+)  (intracellular)
   Genes: MetaCyc_GJU4_251_MONOMER

106. MNXR24442_i, EC 1.1.1.100
   NADPH + a 3-oxo-behenoyl-[acp] ⇌ NADP(+) + a (R)-3-hydroxybehenoyl-[acp]  (intracellular)
   Genes: MetaCyc_GJU4_251_MONOMER

107. MNXR24505_i, EC 4.2.1.-
   H2O + a trans-docos-2-enoyl-[acp] ⇌ a (R)-3-hydroxybehenoyl-[acp]  (intracellular)

108. MNXR64024_i, EC 1.1.1.100
   H(+) + a cis,cis-delta5,23-3-oxo-C42:2-[acp] + NADPH ⇌ a cis,cis-delta5,23-3-hydroxyC42:2-[acp] + NADP(+)  (intracellular)
   Genes: MetaCyc_GJU4_251_MONOMER

109. MNXR64017_i, EC 1.1.1.100
   H(+) + a cis,cis-delta15,33-3-oxo-C52:2-[acp] + NADPH ⇌ a cis,cis-delta15,33-3-hydroxy C52:2-[acp] + NADP(+)  (intracellular)
   Genes: MetaCyc_GJU4_251_MONOMER

110. MNXR23932_i, EC 1.1.1.100
   H(+) + a 3-oxo-stearoyl-[acp] + NADPH ⇌ a (R)-3-hydroxystearoyl-[acp] + NADP(+)  (intracellular)
   Genes: MetaCyc_GJU4_251_MONOMER

111. MNXR23933_i, EC 4.2.1.59
   a trans-octadec-2-enoyl-[acp] + H2O ⇌ a (R)-3-hydroxystearoyl-[acp]  (intracellular)

112. MNXR64080_i, EC 1.1.1.100
   H(+) + a cis-delta5-3-oxo-C24:1-[acp] + NADPH ⇌ a cis-delta5-3-hydroxyC24:1-[acp] + NADP(+)  (intracellular)
   Genes: MetaCyc_GJU4_251_MONOMER

113. MNXR64056_i, EC 1.1.1.100
   H(+) + a cis,cis-delta7,25-3-oxo-C44:2-[acp] + NADPH ⇌ a cis,cis-delta7,25-3-hydroxyC44:2-[acp] + NADP(+)  (intracellular)
   Genes: MetaCyc_GJU4_251_MONOMER

114. MNXR20969_i, EC 1.1.1.100
   H(+) + a 3-oxo-cis-Δ9-hexadecenoyl-[acp] + NADPH ⇌ a 3R-hydroxy cis Δ9-hexadecenoyl-[acp] + NADP(+)  (intracellular)
   Genes: MetaCyc_GJU4_251_MONOMER

115. MNXR20970_i, EC 4.2.1.59
   a 3R-hydroxy cis Δ9-hexadecenoyl-[acp] ⇌ a trans-Δ3-cis-Δ9-hexadecenoyl-[acp] + H2O  (intracellular)

116. MNXR20971_i, EC 1.3.1.10
   H(+) + a trans-Δ3-cis-Δ9-hexadecenoyl-[acp] + NADPH ⇌ NADP(+) + a palmitoleoyl-[acp]  (intracellular)

117. MNXR37888_i, EC 3.1.2.14
   H2O + a palmitoleoyl-[acp] ⇌ H(+) + holo-[acyl-carrier protein] + palmitoleate  (intracellular)

118. MNXR37315_i, EC 2.3.1.41
   a 3-oxo-cis-Δ7-tetradecenoyl-[acp] + CO(2) + holo-[acyl-carrier protein] ⇌ a cis-Δ5-dodecenoyl-[acp] + a malonyl-[acp]  (intracellular)

119. MNXR24132_i, EC 1.3.1.10
   H(+) + a trans-Δ3-cis-Δ5-dodecenoyl-[acp] + NADPH ⇌ a cis-Δ5-dodecenoyl-[acp] + NADP(+)  (intracellular)

120. MNXR64086_i, EC 1.1.1.100
   H(+) + a cis-delta17-3-oxo-C36:1-[acp] + NADPH ⇌ a cis-delta17-3-hydroxyC36:1-[acp] + NADP(+)  (intracellular)
   Genes: MetaCyc_GJU4_251_MONOMER

121. MNXR62733_i, EC 1.1.1.100
   H(+) + NADPH + 3-oxo-eicosatrienoyl-CoA ⇌ NADP(+) + 3-hydroxy-eicosatrienoyl-CoA  (intracellular)
   Genes: MetaCyc_GJU4_251_MONOMER

122. MNXR64075_i, EC 1.1.1.100
   H(+) + a cis,cis-delta11,23-3-oxo-C42:2-[acp] + NADPH ⇌ a cis,cis-delta11,23-3-hydroxyC42:2-[acp] + NADP(+)  (intracellular)
   Genes: MetaCyc_GJU4_251_MONOMER